A KEGG organism pathway
Organism: Caulobacter sp. NIBR1757 (Prokaryotes > Bacteria > Alphaproteobacteria > Caulobacter)
Projected from a reference pathway through KEGG orthologs, so not all of it need apply to this organism.
Only part of this genome's gene assignments is listed here.

Genes:
flgC (AMEJIAPC_01555): flagellar basal-body rod protein FlgC [K02388]
flgG_2 (AMEJIAPC_01545): flagellar basal-body rod protein FlgF [K02391]
flgG_1 (AMEJIAPC_01544): flagellar basal-body rod protein FlgG [K02392]
flgH (AMEJIAPC_01542): flagellar L-ring protein FlgH [K02393]
flgI (AMEJIAPC_02796): flagellar P-ring protein FlgI [K02394]
flhA_1 (AMEJIAPC_00482): flagellar biosynthesis protein FlhA [K02400]
flhB (AMEJIAPC_02625): flagellar biosynthesis protein FlhB [K02401]
fliC_1 (AMEJIAPC_01489): flagellin [K02406]
fliC_2 (AMEJIAPC_01492): flagellin [K02406]
fliC_3 (AMEJIAPC_01494): flagellin [K02406]
fliC_4 (AMEJIAPC_03374): flagellin [K02406]
hag (AMEJIAPC_03591): flagellin [K02406]
fliE (AMEJIAPC_01556): flagellar hook-basal body complex protein FliE [K02408]
fliF (AMEJIAPC_00477): flagellar M-ring protein FliF [K02409]
fliG (AMEJIAPC_00478): flagellar motor switch protein FliG [K02410]
fliI (AMEJIAPC_03474): flagellum-specific ATP synthase [K02412; EC 7.4.2.8]
fliM (AMEJIAPC_01547): flagellar motor switch protein FliM [K02416]
fliR (AMEJIAPC_02626): flagellar biosynthesis protein FliR [K02421]
motA (AMEJIAPC_00055): chemotaxis protein MotA [K02556]
motB (AMEJIAPC_02540): chemotaxis protein MotB [K02557]
rpoD (AMEJIAPC_01149): RNA polymerase primary sigma factor [K03086]
rpoN2 (AMEJIAPC_00129): RNA polymerase sigma-54 factor [K03092]
atoC_2 (AMEJIAPC_00481): two-component system, response regulator FlrC [K10943]

The pathway described above: Flagellar assembly - Caulobacter sp. NIBR1757
KEGG pathway caub02040
Class: Cellular Processes > Cell motility
